S30_minglc_871_04-11-2021 (andreas-wagner-uzh/community-assembly-2022), a genome-scale metabolic model of an organism or community that the file does not name: subsystems with one or two reactions
The model file names no subsystems; reactions are grouped by the subsystem or pathway that their identifiers have in BiGG, VMH, KEGG or MetaCyc, so a group may be only a fragment of its pathway.

Porphyrin and chlorophyll metabolism
- H2O + 4 ppbng -> 4 NH3 + Hydroxymethylbilane in the cytosol. Porphobilinogen ammonia-lyase (polymerizing), no gene assigned.
- ATP + H+ + cbi -> Triphosphate + adocbi in the cytosol. ATP:cobinamide Cobeta-adenosyltransferase, no gene assigned.

Insect hormone biosynthesis
- H2O + Juvenile hormone III -> meoh + Juvenile hormone III acid in the cytosol. juvenile hormone III acylhydrolase, no gene assigned.

Polycyclic aromatic hydrocarbon degradation
- O2 + 1-Hydroxy-2-naphthoate -> cis-2'-Carboxybenzalpyruvate in the cytosol. 1-hydroxy-2-naphthoate:oxygen 1,2-oxidoreductase (decyclizing), no gene assigned.
- H2O + cis-2'-Carboxybenzalpyruvate -> Pyruvate + o-Formylbenzoic acid in the cytosol. (3Z)-4-(2-carboxyphenyl)-2-oxobut-3-enoate 2-formylbenzoate-lyase, no gene assigned.

L-tyrosine degradation IV (to 4-methylphenol)
- 4-Hydroxyphenylacetate <-> CO2 + 4crsol in the cytosol. 4-hydroxyphenylacetate carboxy-lyase, no gene assigned.

Biosynthesis of unsaturated fatty acids
- NADPH + H+ + od2coa -> NADP + stcoa in the cytosol. rxn07575, no gene assigned.

Isoquinoline alkaloid biosynthesis
- O2 + L-Tyrosine + Tetrahydrobiopterin -> L-Dopa + 4a-Hydroxytetrahydrobiopterin in the cytosol. L-tyrosine,tetrahydrobiopterin:oxygen, no gene assigned.
- NADH + O2 + H+ + tym -> H2O + NAD + dopa in the cytosol. Monophenol,L-dopa:oxygen oxidoreductase, no gene assigned.

Valine, leucine and isoleucine degradation
- H2O + NAD + L-Leucine <-> NADH + NH3 + H+ + 4mop in the cytosol. L-leucine:NAD+ oxidoreductase(deaminating), no gene assigned.

rubber biosynthesis
- ipdp + Farnesyldiphosphate -> PPi + trans,trans,cis-Geranylgeranyl diphosphate in the cytosol. Farnesyl diphosphate:Isopentenyl diphosphate farnesyl transferase, no gene assigned.

Chlorocyclohexane and chlorobenzene degradation
- O2 + Hydroxyquinol -> Maleylacetate in the cytosol. Benzene-1,2,4-triol:oxygen 1,2-oxidoreductase (decyclizing), no gene assigned.

formaldehyde oxidation II (glutathione-dependent)
- NADP + hmgth <-> NADPH + H+ + Sfglutth in the cytosol. S-(hydroxymethyl)glutathione:NADP+ oxidoreductase, no gene assigned.

propene degradation
- NAD + 2-(S)-Hydroxypropyl-CoM <-> NADH + H+ + 2-Oxopropyl-CoM in the cytosol. 2-(2-(S)-Hydroxypropylthio)ethanesulfonate dehydrogenase, no gene assigned.
- 2-(R)-Hydroxypropyl-CoM <-> CoM + (R)-1,2-Epoxypropane in the cytosol. (R)-2-hydroxypropyl-CoM:2-mercaptoethanesulfonate lyase, no gene assigned.

Carbon fixation in photosynthetic organisms
- D-fructose-6-phosphate + Glyceraldehyde3-phosphate -> D-Xylulose5-phosphate + D-Erythrose4-phosphate in the cytosol. D-Fructose 6-phosphate:D-glyceraldehyde-3-phosphate glycolaldehyde, no gene assigned.

Nitrogen metabolism
- H2CO3 <-> H2O + CO2 in the cytosol. Carbonic acid hydro-lyase, no gene assigned.

Chloroalkane and chloroalkene degradation
- H2O + NAD + Formaldehyde -> NADH + for + H+ in the cytosol. Formaldehyde:NAD+ oxidoreductase, no gene assigned.
- 3-Oxopropanoate -> CO2 + Acetaldehyde in the cytosol. rxn04782, no gene assigned.

Caprolactam degradation
- 6-Oxohexanoate <-> H2O + Cyclohexan-1,2-dione in the cytosol. rxn03456, no gene assigned.

Biotin metabolism
- ATP + btn -> PPi + Biotinyl-5-AMP in the cytosol. Biotin:CoA ligase (AMP-forming), no gene assigned.

N-methyl-Δ1-pyrrolinium cation biosynthesis
- H+ + 4-Methylaminobutanal <-> H2O + 1-Methylpyrrolinium in the cytosol. rxn03640, no gene assigned.

superpathway of hexitol degradation (bacteria)
- NAD + mnl1p <-> NADH + H+ + 6-O-phosphonato-beta-D-fructofuranose in the cytosol. D-Mannitol-1-phosphate:NAD+ 5-oxidoreductase, no gene assigned.

Carbon fixation pathways in prokaryotes
- (3S)-Citryl-CoA <-> Acetyl-CoA + Oxaloacetate in the cytosol. (3S)-Citryl-CoA oxaloacetate-lyase, no gene assigned.

Styrene degradation
- 2 H2O + Benzyl cyanide -> NH3 + pac in the cytosol. phenylacetonitrile aminohydrolase, no gene assigned.

Lysine biosynthesis
- 2-Oxoglutarate + 26dap-LL <-> H2O + L-Glutamate + thdp in the cytosol. LL-2,6-diaminoheptanedioate:2-oxoglutarate aminotransferase, no gene assigned.
- NADH + 2-Oxoglutarate + L-Lysine + H+ -> H2O + NAD + Saccharopine in the cytosol. N6-(L-1,3-Dicarboxypropyl)-L-lysine:NAD+ oxidoreductase, no gene assigned.

L-glutamate degradation V (via hydroxyglutarate)
- NAD + 2-Hydroxyglutarate <-> NADH + 2-Oxoglutarate + H+ in the cytosol. (S)-alpha-hydroxyglutarate dehydrogenase, no gene assigned.

Citrate cycle (TCA cycle)
- NADP + icit <-> NADPH + H+ + Oxalosuccinate in the cytosol. Isocitrate:NADP+ oxidoreductase (decarboxylating), no gene assigned.
- CoA + Succinate + ITP <-> Phosphate + Succinyl-CoA + IDP in the cytosol. Succinate:CoA ligase (GDP-forming), no gene assigned.

Atrazine degradation
- 2 H2O + Cyanuric acid -> H2CO3 + Biuret in the cytosol. Cyanuric acid amidohydrolase, no gene assigned.

Carotenoid biosynthesis
- L-Ascorbate + Violaxanthin -> H2O + Dehydroascorbate + Antheraxanthin in the cytosol. violaxanthin:ascorbate oxidoreductase, no gene assigned.

Cyanoamino acid metabolism
- 2 H2O + 4-Amino-4-cyanobutanoic acid -> NH3 + 2-Aminoglutaric acid in the cytosol. gamma-Amino-gamma-cyanobutanoate aminohydrolase, no gene assigned.
- H2O + Formamide -> NH3 + for in the cytosol. Formamide amidohydrolase, no gene assigned.

Fatty acid elongation
- NADPH + H+ + hdcoa -> NADP + Palmitoyl-CoA in the cytosol. trans-Hexadec-2-enoyl-CoA reductase, no gene assigned.
- NADPH + H+ + dd2coa -> NADP + ddcacoa in the cytosol. trans-Dodec-2-enoyl-CoA reductase, no gene assigned.

Taurine and hypotaurine metabolism
- H2O + NAD + 3sala -> NADH + H+ + L-Cysteate in the cytosol. rxn01758, no gene assigned.
- L-Cysteate -> CO2 + taur in the cytosol. 3-Sulfoalanine carboxy-lyase, no gene assigned.

Xylene degradation
- H2O + NAD + 2-Hydroxy-5-methyl-cis,cis-muconic semialdehyde -> NADH + H+ + 2-Hydroxy-5-methyl-cis,cis-muconate in the cytosol. 2-Hydroxymuconate semialdehyde, no gene assigned.
- 2-Hydroxy-5-methyl-cis,cis-muconate -> 2-Oxo-5-methyl-cis-muconate in the cytosol. 2-Hydroxy-5-methyl-cis,cis-muconate 2-Oxo-5-methyl-cis-muconate, no gene assigned.

Synthesis and degradation of ketone bodies
- HMG-CoA -> Acetyl-CoA + acac in the cytosol. (S)-3-Hydroxy-3-methylglutaryl-CoA acetoacetate-lyase, no gene assigned.
- H2O + Acetyl-CoA + aacoa -> CoA + HMG-CoA in the cytosol. (S)-3-Hydroxy-3-methylglutaryl-CoA acetoacetyl-CoA-lyase, no gene assigned.

Riboflavin metabolism
- 3 H2O + GTP -> PPi + for + 25drapp in the cytosol. GTP 7,8-8,9-dihydrolase (pyrophosphate-forming), no gene assigned.
- H2O + 25drapp -> NH3 + 5apru in the cytosol. 2,5-Diamino-6-hydroxy-4-(5-phosphoribosylamino)-pyrimidine, no gene assigned.

Retinol metabolism
- H2O + Retinol palmitate -> hdca + Retinol in the cytosol. Retinyl-palmitate palmitohydrolase, no gene assigned.
- Palmitoyl-CoA + 11-cis-Retinol -> CoA + 11-cis-Retinyl palmitate in the cytosol. Palmitoyl-CoA:retinol O-acyltransferase, no gene assigned.

Steroid biosynthesis
- NADPH + H+ + Presqualene diphosphate -> NADP + PPi + Supraene in the cytosol. Presqualene diphosphate:farnesyl-diphosphate farnesyltransferase, no gene assigned.

bile acid biosynthesis, neutral pathway
- H2O + NAD + 3alpha,7alpha,12alpha-Trihydroxy-5beta-cholestan-26-al <-> NADH + H+ + 3alpha,7alpha,12alpha-Trihydroxy-5beta-cholestanate in the cytosol. 3alpha,7alpha,12alpha-Trihydroxy-5beta-cholestan-26-al:NAD+, no gene assigned.

Terpenoid backbone biosynthesis
- NADPH + H+ + h2mb4p -> H2O + NADP + dmpp in the cytosol. dimethyallyl diphosphate:NADP+ oxidoreductase, no gene assigned.
- 3 NADPH + 3 H+ + Geranylgeranyl diphosphate -> 3 NADP + Phytyl diphosphate in the cytosol. rxn01487, no gene assigned.

L-proline biosynthesis II (from arginine)
- H2O + citr-L <-> CO2 + NH3 + Ornithine in the cytosol. L-Citrulline N5-carbamoyldihydrolase, no gene assigned.

L-leucine degradation III
- NAD + Isoamyl alcohol <-> NADH + H+ + 3-Methylbutanal in the cytosol. 3-Methylbutanol:NAD(P) oxidoreductase, no gene assigned.

acetyl-CoA biosynthesis II (NADP-dependent pyruvate dehydrogenase)
- NADP + CoA + Pyruvate <-> NADPH + CO2 + Acetyl-CoA + H+ in the cytosol. pyruvate:NADP+ 2-oxidoreductase (CoA-acetylating), no gene assigned.

Ubiquinone and other terpenoid-quinone biosynthesis
- ATP + CoA + 4-Coumarate -> PPi + AMP + 4-Coumaroyl-CoA in the cytosol. 4-Coumarate:CoA ligase (AMP-forming), no gene assigned.

Sphingolipid metabolism
- L-Serine + Palmitoyl-CoA -> CoA + CO2 + 3-Dehydrosphinganine in the cytosol. Palmitoyl-CoA:L-serine C-palmitoyltransferase (decarboxylating), no gene assigned.

glycolate and glyoxylate degradation III
- erythro-3-Hydroxy-L-aspartate <-> Glycine + glx in the cytosol. erythro-3-Hydroxy-L-aspartate glyoxylate-lyase, no gene assigned.

Butirosin and neomycin biosynthesis
- NAD + fmnh2 <-> NADH + fmn + H+ in the cytosol. FMNH2:NAD+ oxidoreductase, no gene assigned.

glycolysis V (Pyrococcus)
- ADP + D-Glucose <-> AMP + D-glucose-6-phosphate in the cytosol. ADP:D-glucose 6-phosphotransferase, no gene assigned.

adenosylcobalamin biosynthesis II (aerobic)
- S-Adenosyl-L-methionine + Precorrin 1 <-> S-Adenosyl-homocysteine + dscl in the cytosol. S-adenosyl-L-methionine:precorrin-1 C-methyltransferase, no gene assigned.

Fluorobenzoate degradation
- NADP + fru <-> NADPH + H+ + 5-Dehydro-D-fructose in the cytosol. D-Fructose:NADP+ 5-oxidoreductase, no gene assigned.

D-galacturonate degradation II
- H2O + NAD + galur <-> NADH + H+ + galct-D in the cytosol. uronate:NAD+ 1-oxidoreductase, no gene assigned.

superpathway of pentose and pentitol degradation
- D-Arabinonate <-> H2O + 2-Dehydro-3-deoxy-L-pentonate in the cytosol. D-Arabinonate hydro-lyase, no gene assigned.

Naphthalene degradation
- NADH + O2 + H+ + SALC -> H2O + NAD + Gentisate in the cytosol. rxn07523, no gene assigned.

phytyl diphosphate biosynthesis
- NADPH + H+ + Dihydrogeranylgeranyl diphosphate <-> NADP + Tetrahydrogeranylgeranyl diphosphate in the cytosol. tetrahydrogeranylgeranyl-diphosphate:NADP+ oxidoreductase, no gene assigned.

4-chlorocatechol degradation
- 3-Chloro-cis,cis-muconate <-> Cl- + 4-Carboxymethylenebut-2-en-4-olide in the cytosol. rxn06910, no gene assigned.

catechol degradation to beta-ketoadipate
- Muconolactone <-> 3-oxoadipate-enol-lactone in the cytosol. 2-Oxo-2,5-dihydrofuran-5-acetate delta3-delat2-isomerase, no gene assigned.

Tropane, piperidine and pyridine alkaloid biosynthesis
- O2 + H+ + N-Methylputrescine -> NH3 + H2O2 + 1-Methylpyrrolinium in the cytosol. Amine:oxygen oxidoreductase (deaminating) (copper-containing), no gene assigned.

S-methyl-L-methionine cycle
- S-Adenosyl-L-methionine + L-Methionine + H+ <-> S-Adenosyl-homocysteine + mmet in the cytosol. S-Adenosyl-L-methionine:L-methionine S-methyltransferase, no gene assigned.

DDT degradation
- H+ + DDE <-> cl + DDMU in the cytosol. rxn03580, no gene assigned.

Inositol phosphate metabolism
- H2O + DKDI -> 5-Deoxy glucuronic acid in the cytosol. rxn12147, no gene assigned.

Isoflavonoid biosynthesis
- NADPH + O2 + H+ + Naringenin -> H2O + NADP + 2-Hydroxy-2,3-dihydrogenistein in the cytosol. naringenin,NADPH:oxygen oxidoreductase (isoflavanone-forming), no gene assigned.

Fatty Acid Degradation
- 3hbcoa <-> (R)-3-Hydroxybutanoyl-CoA in the cytosol. (S)-3-Hydroxybutanoyl-CoA 3-epimerase, no gene assigned.

Selenocompound metabolism
- H2O + Selenocystathionine -> NH3 + Pyruvate + Selenohomocysteine in the cytosol. Selenocystathionine L-homocysteine-lyase (deaminating), no gene assigned.